One subsystem of AGORA2 Carnobacterium maltaromaticum DSM 20342, a genome-scale metabolic model of Carnobacterium maltaromaticum DSM 20342, version 2.01: 11 reactions and 5 genes.

1. aconitase (half-reaction A, Citrate hydro-lyase), EC 4.2.1.3
   Citrate <-> cis-Aconitate + H2O  (cytosol)
   Genes: BR77_RS04285 and unknown gene

2. aconitase (half-reaction B, Isocitrate hydro-lyase), EC 4.2.1.3
   cis-Aconitate + H2O <-> Isocitrate  (cytosol)
   Genes: unknown gene and BR77_RS04285

3. isocitrate dehydrogenase NAD, EC 1.1.1.41
   Isocitrate + NAD+ <-> 2-Oxoglutarate + CO2 + NADH  (cytosol)

4. isocitrate dehydrogenase (NADP), EC 1.1.1.42
   Isocitrate + NADP+ <-> 2-Oxoglutarate + CO2 + NADPH  (cytosol)

5. Oxaloacetate synthase, reversible, EC 2.3.3.1, 2.3.3.3, 4.1.3.7
   Citrate + CoA + H+ <-> Acetyl-CoA + H2O + Oxaloacetate  (cytosol)
   Genes: BR77_RS02720 or BR77_RS04280

6. fumarate reductase, EC 1.3.99.1
   Fumarate + Menaquinol 8 -> Menaquinone 8 + Succinate  (cytosol)
   Genes: unknown gene and BR77_RS16270 and unknown genes

7. succinate dehydrogenase, EC 1.3.5.2
   FAD + Succinate <-> FADH2 + Fumarate  (cytosol)
   Genes: BR77_RS16270

8. fumarate reductase, EC 1.3.99.1
   2-Demethylmenaquinol 8 + Fumarate -> 2-Demethylmenaquinone 8 + Succinate  (cytosol)
   Genes: unknown genes and BR77_RS16270 and unknown genes

9. succinate dehydrogenase (irreversible), EC 1.3.5.2
   Ubiquinone-8 + Succinate -> Fumarate + Ubiquinol-8  (cytosol)
   Genes: unknown genes and BR77_RS16270 and unknown genes

10. fumarate reductase, EC 1.3.99.1
   Fumarate + Ubiquinol-8 -> Ubiquinone-8 + Succinate  (cytosol)

11. Fumarase, EC 4.2.1.2
   Fumarate + H2O <-> L-malate  (cytosol)
   Genes: BR77_RS05685

Genes: BR77_RS04285, BR77_RS16270, BR77_RS05685, BR77_RS02720, BR77_RS04280

Subsystem: Citric acid cycle